AGORA2 Enterococcus faecalis B939: Starch and sucrose metabolism
Organism: Enterococcus faecalis B939
10 reactions and 12 genes.

reaction | equation | compartment | EC | gene rule | PMID
BGLA: 1,4-beta-D-Glucan glucohydrolase | cellobiose + H2O → 2 D-glucose | cytosol | 3.2.1.21 | SC3_RS11755 or SC3_RS13530 or SC3_RS11780 or SC3_RS10605 | -
MADGBG: beta-glucosidase (methyl-alpha-D-glucoside) | H2O + alpha-Methyl-D-glucoside ⇌ D-glucose + methanol | cytosol | 3.2.1.21 | SC3_RS11755 or SC3_RS13530 or SC3_RS11780 or SC3_RS10605 | -
MBDGBG: beta-glucosidase | H2O + beta-Methylglucoside ⇌ D-glucose + methanol | cytosol | 3.2.1.21 | SC3_RS10605 or SC3_RS11780 or SC3_RS13530 or SC3_RS11755 | -
MLTP4: Maltose phosphorylase | Maltose + phosphate ⇌ beta D-Glucose 1-phosphate + D-glucose | cytosol | 2.4.1.8 | SC3_RS10300 and unknown gene | -
TREGLUDR2: alpha,alpha-Trehalose:orthophosphate beta-D-glucosyltransferase | phosphate + Trehalose ⇌ beta D-Glucose 1-phosphate + D-glucose | cytosol | 2.4.1.64 | SC3_RS10300 and unknown gene | -
FFSD: beta-fructofuranosidase | H2O + Sucrose 6-phosphate → D-Fructose + D-Glucose 6-phosphate | cytosol | 3.2.1.26 | - | -
TRE6PPGT: trehalose 6-phosphate:phosphate b-D-glucosyltransferase | phosphate + alpha,alpha-Trehalose 6-phosphate ⇌ D-Glucose 1-phosphate + D-Glucose 6-phosphate | cytosol | 2.4.1.216 | SC3_RS06370 | -
MALT: Alpha-Glucosidase | H2O + Maltose → 2 D-glucose | cytosol | 3.2.1.20 | SC3_RS12305 or SC3_RS14550 | -
MALT6PH: maltose-6-phosphate hydrolase | H2O + Maltose 6-phosphate → D-Glucose 6-phosphate + D-glucose | cytosol | 3.2.1.122 | - | -
MALTATr: maltose O-acetyltransferase | Acetyl-CoA + Maltose ⇌ Acetyl-maltose + CoA | cytosol | 2.3.1.79 | SC3_RS20730 or SC3_RS05215 or SC3_RS05425 or SC3_RS10920 | -